Folate biosynthesis in Lacticaseibacillus casei
Subsystem of Lactobacillus casei strain Lc1542 (Tjmoutinho/Lactobacillus), a genome-scale metabolic model of Lacticaseibacillus casei. It holds 4 reactions and 2 genes.
The model file names no subsystems; reactions are grouped by the subsystem or pathway that their identifiers have in BiGG, VMH, KEGG or MetaCyc, so a group may be only a fragment of its pathway.

- NADH + H+ + Dihydrobiopterin <-> NAD + Tetrahydrobiopterin in the cytosol. 5,6,7,8-tetrahydrobiopterin:NAD+ oxidoreductase (EC 1.5.1.34, 1.6.99.7), encoded by 1582__SBML_DOT0SBML_DOT__peg_._1832.
- NADPH + H+ + Dihydrobiopterin <-> NADP + Tetrahydrobiopterin in the cytosol. 5,6,7,8-tetrahydrobiopterin:NADP+ oxidoreductase (EC 1.5.1.34), encoded by 1582__SBML_DOT0SBML_DOT__peg_._1832.
- ATP + L-Glutamate + Dihydropteroate -> ADP + Phosphate + H+ + Dihydrofolate in the cytosol. 7,8-dihydropteroate:L-glutamate ligase (ADP-forming) (EC 6.3.2.12, 6.3.2.17), encoded by 1582__SBML_DOT0SBML_DOT__peg_._364 and 1582__SBML_DOT0SBML_DOT__peg_._364.
- ATP + L-Glutamate + Tetrahydrofolate -> ADP + Phosphate + H+ + THF-L-glutamate in the cytosol. Tetrahydrofolate:L-glutamate gamma-ligase (ADP-forming) (EC 6.3.2.17), encoded by 1582__SBML_DOT0SBML_DOT__peg_._364 and 1582__SBML_DOT0SBML_DOT__peg_._364.